A KEGG organism pathway
Organism: Corynebacterium glutamicum B253 (Prokaryotes > Bacteria > Actinomycetota > Corynebacterium)
Derived from the reference map by orthology, which does not show that the pathway is active here.

## Reaction sequence 1
(1) beta-D-Glucose 6-phosphate => D-Glucono-1,5-lactone 6-phosphate. beta-D-Glucose 6-phosphate + NADP+ <=> D-Glucono-1,5-lactone 6-phosphate + NADPH + H+ (R02736, EC 1.1.1.363, 1.1.1.49). Catalysed by glucose-6-phosphate 1-dehydrogenase: SB89_08095. Alternatively: beta-D-Glucose 6-phosphate + NAD+ <=> D-Glucono-1,5-lactone 6-phosphate + NADH + H+ (R10907, EC 1.1.1.363). Catalysed by glucose-6-phosphate 1-dehydrogenase: SB89_08095.
(2) D-Glucono-1,5-lactone 6-phosphate => 6-Phospho-D-gluconate. D-Glucono-1,5-lactone 6-phosphate + H2O <=> 6-Phospho-D-gluconate (R02035, EC 3.1.1.31). Catalysed by 6-phosphogluconolactonase: SB89_08105.
(3) 6-Phospho-D-gluconate => D-Ribulose 5-phosphate. 6-Phospho-D-gluconate + NADP+ <=> D-Ribulose 5-phosphate + CO2 + NADPH + H+ (R01528, EC 1.1.1.44). Catalysed by 6-phosphogluconate dehydrogenase: SB89_07490. Alternatively: 6-Phospho-D-gluconate + NAD+ <=> D-Ribulose 5-phosphate + CO2 + NADH + H+ (R10221, EC 1.1.1.343). Catalysed by 6-phosphogluconate dehydrogenase: SB89_07490.
(4) D-Ribulose 5-phosphate <=> D-Xylulose 5-phosphate (R01529, EC 5.1.3.1). Catalysed by ribulose-phosphate 3-epimerase: SB89_08195.
(5) From the product of step 3: D-Ribulose 5-phosphate <=> D-Ribose 5-phosphate. D-Ribose 5-phosphate <=> D-Ribulose 5-phosphate (R01056, EC 5.3.1.6). Catalysed by ribose 5-phosphate isomerase B: SB89_11260.
(6) D-Ribose 5-phosphate + D-Xylulose 5-phosphate <=> Sedoheptulose 7-phosphate + D-Glyceraldehyde 3-phosphate. Sedoheptulose 7-phosphate + D-Glyceraldehyde 3-phosphate <=> D-Ribose 5-phosphate + D-Xylulose 5-phosphate (R01641, EC 2.2.1.1). Catalysed by transketolase: SB89_08085.
(7) Sedoheptulose 7-phosphate + D-Glyceraldehyde 3-phosphate <=> D-Erythrose 4-phosphate + D-Fructose 6-phosphate (R08575, EC 2.2.1.2). Catalysed by transaldolase: SB89_08090.
(8) D-Erythrose 4-phosphate + D-Xylulose 5-phosphate <=> D-Fructose 6-phosphate + D-Glyceraldehyde 3-phosphate. D-Fructose 6-phosphate + D-Glyceraldehyde 3-phosphate <=> D-Erythrose 4-phosphate + D-Xylulose 5-phosphate (R01067, EC 2.2.1.1). Catalysed by transketolase: SB89_08085.
(9) D-Fructose 6-phosphate <=> alpha-D-Glucose 6-phosphate. alpha-D-Glucose 6-phosphate <=> D-Fructose 6-phosphate (R13199, EC 5.3.1.9). Catalysed by glucose-6-phosphate isomerase: SB89_04510.
(10) alpha-D-Glucose 6-phosphate <=> beta-D-Glucose 6-phosphate (R02739, EC 5.3.1.9). Catalysed by glucose-6-phosphate isomerase: SB89_04510.

## Reaction sequence 2
(1) alpha-D-Glucose => alpha-D-Glucose 6-phosphate. ATP + alpha-D-Glucose <=> ADP + alpha-D-Glucose 6-phosphate (R01786, EC 2.7.1.2). Catalysed by glucokinase: SB89_10000, SB89_12475. Alternatively: Polyphosphate + alpha-D-Glucose <=> Polyphosphate + alpha-D-Glucose 6-phosphate (R02189, EC 2.7.1.63). Catalysed by polyphosphate glucokinase: SB89_08680.
(2) alpha-D-Glucose 6-phosphate <=> D-Fructose 6-phosphate. Reaction R13199 (SB89_04510), as in step 9 of reaction sequence 1.
(3) D-Fructose 6-phosphate => D-Fructose 1,6-bisphosphate. ATP + D-Fructose 6-phosphate <=> ADP + D-Fructose 1,6-bisphosphate (R00756, EC 2.7.1.11). Catalysed by ATP-dependent phosphofructokinase / diphosphate-dependent phosphofructokinase: SB89_06495.
(4) D-Fructose 1,6-bisphosphate <=> Glycerone phosphate + D-Glyceraldehyde 3-phosphate (R01068, EC 4.1.2.13). Catalysed by fructose-bisphosphate aldolase, class II: SB89_13035.
(5) Glycerone phosphate <=> D-Glyceraldehyde 3-phosphate. D-Glyceraldehyde 3-phosphate <=> Glycerone phosphate (R01015, EC 5.3.1.1). Catalysed by triosephosphate isomerase (TIM): SB89_08135.
(6) D-Glyceraldehyde 3-phosphate <=> 3-Phospho-D-glyceroyl phosphate. D-Glyceraldehyde 3-phosphate + Orthophosphate + NAD+ <=> 3-Phospho-D-glyceroyl phosphate + NADH + H+ (R01061, EC 1.2.1.12). Catalysed by glyceraldehyde 3-phosphate dehydrogenase (phosphorylating): SB89_04935, SB89_08145.
(7) 3-Phospho-D-glyceroyl phosphate <=> 3-Phospho-D-glycerate. ATP + 3-Phospho-D-glycerate <=> ADP + 3-Phospho-D-glyceroyl phosphate (R01512, EC 2.7.2.3). Catalysed by phosphoglycerate kinase: pgk (SB89_08140).
(8) 3-Phospho-D-glycerate <=> 2-Phospho-D-glycerate. 2-Phospho-D-glycerate <=> 3-Phospho-D-glycerate (R01518, EC 5.4.2.11). Catalysed by 2,3-bisphosphoglycerate-dependent phosphoglycerate mutase: gpmA (SB89_02255).
(9) 2-Phospho-D-glycerate <=> Phosphoenolpyruvate. 2-Phospho-D-glycerate <=> Phosphoenolpyruvate + H2O (R00658, EC 4.2.1.11). Catalysed by enolase 1/2/3: eno (SB89_05120).
(10) Phosphoenolpyruvate => Pyruvate. ATP + Pyruvate <=> ADP + Phosphoenolpyruvate (R00200, EC 2.7.1.40). Catalysed by pyruvate kinase: SB89_09550, SB89_13720.

## Reaction sequence 3
(1) Acetyl-CoA + Oxaloacetate <=> Citrate. Citrate + CoA <=> Acetyl-CoA + H2O + Oxaloacetate (R00351, EC 2.3.3.1, 2.3.3.5). Catalysed by citrate synthase: SB89_04395; 2-methylcitrate synthase: SB89_03495, SB89_03675.
(2) Citrate => Isocitrate. Citrate <=> cis-Aconitate + H2O (R01325, EC 4.2.1.3). Catalysed by aconitate hydratase: acnA (SB89_07940). Then: Isocitrate <=> cis-Aconitate + H2O (R01900, EC 4.2.1.3). Catalysed by aconitate hydratase: acnA. Alternatively: Citrate <=> Isocitrate (R01324, EC 4.2.1.3). Catalysed by aconitate hydratase: acnA.
(3) Isocitrate => 2-Oxoglutarate. Isocitrate + NADP+ <=> Oxalosuccinate + NADPH + H+ (R01899, EC 1.1.1.42). Catalysed by isocitrate dehydrogenase: SB89_03515. Then: Oxalosuccinate <=> 2-Oxoglutarate + CO2 (R00268, EC 1.1.1.42). Catalysed by isocitrate dehydrogenase: SB89_03515. Alternatively: Isocitrate + NADP+ <=> 2-Oxoglutarate + CO2 + NADPH + H+ (R00267, EC 1.1.1.42). Catalysed by isocitrate dehydrogenase: SB89_03515.
(4) 2-Oxoglutarate + Enzyme N6-(lipoyl)lysine => [Dihydrolipoyllysine-residue succinyltransferase] S-succinyldihydrolipoyllysine. 2-Oxoglutarate + Thiamin diphosphate <=> 3-Carboxy-1-hydroxypropyl-ThPP + CO2 (R00621, EC 1.2.4.2). Catalysed by multifunctional 2-oxoglutarate metabolism enzyme: kgd (SB89_05875). Then: 3-Carboxy-1-hydroxypropyl-ThPP + Enzyme N6-(lipoyl)lysine <=> [Dihydrolipoyllysine-residue succinyltransferase] S-succinyldihydrolipoyllysine + Thiamin diphosphate (R03316, EC 1.2.4.2). Catalysed by multifunctional 2-oxoglutarate metabolism enzyme: kgd. Alternatively: 2-Oxoglutarate + Enzyme N6-(lipoyl)lysine <=> [Dihydrolipoyllysine-residue succinyltransferase] S-succinyldihydrolipoyllysine + CO2 (R01700, EC 1.2.4.2). Catalysed by multifunctional 2-oxoglutarate metabolism enzyme: kgd.
(5) [Dihydrolipoyllysine-residue succinyltransferase] S-succinyldihydrolipoyllysine => Succinyl-CoA + Enzyme N6-(dihydrolipoyl)lysine. Succinyl-CoA + Enzyme N6-(dihydrolipoyl)lysine <=> CoA + [Dihydrolipoyllysine-residue succinyltransferase] S-succinyldihydrolipoyllysine (R02570, EC 2.3.1.61). Catalysed by multifunctional 2-oxoglutarate metabolism enzyme: kgd.
(6) Enzyme N6-(dihydrolipoyl)lysine => Enzyme N6-(lipoyl)lysine. Enzyme N6-(dihydrolipoyl)lysine + NAD+ <=> Enzyme N6-(lipoyl)lysine + NADH + H+ (R07618, EC 1.8.1.4). Catalysed by dihydrolipoyl dehydrogenase: SB89_02075.
(7) Succinyl-CoA <=> Succinate. ATP + Succinate + CoA <=> ADP + Orthophosphate + Succinyl-CoA (R00405, EC 6.2.1.5). Catalysed by succinyl-CoA synthetase alpha subunit: SB89_12045; succinyl-CoA synthetase beta subunit: SB89_12050. Alternatively: Succinyl-CoA + Acetate <=> Acetyl-CoA + Succinate (R10343, EC 2.8.3.18). Catalysed by succinyl-CoA:acetate CoA-transferase: SB89_12080.
(8) Succinate <=> Fumarate. Quinone + Succinate <=> Hydroquinone + Fumarate (R02164, EC 1.3.5.1). Catalysed by succinate dehydrogenase flavoprotein subunit: sdhA (SB89_02105); succinate dehydrogenase iron-sulfur subunit: SB89_02110; succinate dehydrogenase cytochrome b subunit: SB89_02100.
(9) Fumarate <=> (S)-Malate. (S)-Malate <=> Fumarate + H2O (R01082, EC 4.2.1.2). Catalysed by fumarate hydratase, class II: aspA (SB89_05275).
(10) (S)-Malate => Oxaloacetate. (S)-Malate + NAD+ <=> Oxaloacetate + NADH + H+ (R00342, EC 1.1.1.37). Catalysed by malate dehydrogenase: SB89_11050. Alternatively: (S)-Malate + Quinone <=> Oxaloacetate + Hydroquinone (R00361, EC 1.1.5.4). Catalysed by malate dehydrogenase (quinone): SB89_09135.

## Reaction sequence 4 (genes listed for only part of it)
(1) Oxaloacetate + Propanoyl-CoA <=> 2-Methylcitrate. 2-Methylcitrate + CoA <=> Propanoyl-CoA + Oxaloacetate + H2O (R00931, EC 2.3.3.5). Catalysed by 2-methylcitrate synthase: SB89_03495, SB89_03675.
(2) 2-Methylcitrate => 2-Methyl-trans-aconitate. Reaction R11263. No gene is listed for this step.
(3) 2-Methyl-trans-aconitate => (Z)-But-2-ene-1,2,3-tricarboxylate. Reaction R11264. No gene is listed for this step.
* Alternative to steps 2-3: 2-Methylcitrate => (Z)-But-2-ene-1,2,3-tricarboxylate. 2-Methylcitrate <=> (Z)-But-2-ene-1,2,3-tricarboxylate + H2O (R04424, EC 4.2.1.79). Catalysed by 2-methylcitrate dehydratase: SB89_03485, SB89_03665.
(4) (Z)-But-2-ene-1,2,3-tricarboxylate <=> (2S,3R)-3-Hydroxybutane-1,2,3-tricarboxylate. (2S,3R)-3-Hydroxybutane-1,2,3-tricarboxylate <=> (Z)-But-2-ene-1,2,3-tricarboxylate + H2O (R04425, EC 4.2.1.99). Catalysed by aconitate hydratase A / 2-methylisocitrate dehydratase: acnA.
(5) (2S,3R)-3-Hydroxybutane-1,2,3-tricarboxylate <=> Succinate. (2S,3R)-3-Hydroxybutane-1,2,3-tricarboxylate <=> Pyruvate + Succinate (R00409, EC 4.1.3.30). Catalysed by isocitrate/methylisocitrate lyase: SB89_10810; methylisocitrate lyase: SB89_03490, SB89_03670.
(6) Succinate <=> Fumarate. Reaction R02164 (sdhA, SB89_02110, SB89_02100), as in step 8 of reaction sequence 3.
(7) Fumarate <=> (S)-Malate. Reaction R01082 (aspA), as in step 9 of reaction sequence 3.
(8) (S)-Malate => Oxaloacetate. Reaction R00342 (SB89_11050), as in step 10 of reaction sequence 3. Alternatively: Reaction R00361 (SB89_09135), as in step 10 of reaction sequence 3.

## Reaction sequence 5
(1) Acetyl-CoA + Oxaloacetate <=> Citrate. Reaction R00351 (SB89_04395, SB89_03495, SB89_03675), as in step 1 of reaction sequence 3.
(2) Citrate => cis-Aconitate. Reaction R01325 (acnA), as in step 2 of reaction sequence 3.
(3) cis-Aconitate => Isocitrate. Reaction R01900 (acnA), as in step 2 of reaction sequence 3.
(4) Isocitrate => Glyoxylate. Isocitrate <=> Succinate + Glyoxylate (R00479, EC 4.1.3.1). Catalysed by isocitrate/methylisocitrate lyase: SB89_10810.
(5) Acetyl-CoA + Glyoxylate <=> (S)-Malate. (S)-Malate + CoA <=> Acetyl-CoA + H2O + Glyoxylate (R00472, EC 2.3.3.9). Catalysed by malate synthase: SB89_10805.
(6) (S)-Malate <=> Oxaloacetate. Reaction R00342 (SB89_11050), as in step 10 of reaction sequence 3.

## Reaction sequence 6
(1) 3-Phospho-D-glycerate => 3-Phosphonooxypyruvate. 3-Phospho-D-glycerate + NAD+ <=> 3-Phosphonooxypyruvate + NADH + H+ (R01513, EC 1.1.1.95). Catalysed by D-3-phosphoglycerate dehydrogenase / 2-oxoglutarate reductase: SB89_06650.
(2) 3-Phosphonooxypyruvate => O-Phospho-L-serine. O-Phospho-L-serine + 2-Oxoglutarate <=> 3-Phosphonooxypyruvate + L-Glutamate (R04173, EC 2.6.1.52). Catalysed by phosphoserine aminotransferase: SB89_04390.
(3) O-Phospho-L-serine => L-Serine. O-Phospho-L-serine + H2O <=> L-Serine + Orthophosphate (R00582, EC 3.1.3.3). Catalysed by phosphoserine phosphatase: SB89_11820.

## Reaction sequence 7
(1) Propanoyl-CoA => (S)-Methylmalonyl-CoA. ATP + Propanoyl-CoA + HCO3- <=> ADP + Orthophosphate + (S)-Methylmalonyl-CoA (R01859, EC 6.4.1.3). Catalysed by acetyl-CoA/propionyl-CoA/long-chain acyl-CoA carboxylase, biotin carboxylase, biotin carboxyl carrier protein: SB89_03695; propionyl-CoA/long-chain acyl-CoA carboxylase carboxyl transferase subunit: SB89_03735, SB89_03740; acyl-CoA carboxylase epsilon subunit: SB89_03730.
(2) (S)-Methylmalonyl-CoA => (R)-Methylmalonyl-CoA. (R)-Methylmalonyl-CoA <=> (S)-Methylmalonyl-CoA (R02765, EC 5.1.99.1). Catalysed by methylmalonyl-CoA/ethylmalonyl-CoA epimerase: SB89_06330.
(3) (R)-Methylmalonyl-CoA <=> Succinyl-CoA (R00833, EC 5.4.99.2). Catalysed by methylmalonyl-CoA mutase: SB89_07885, SB89_07890.

## Reaction sequence 8
(1) L-Serine => O-Acetyl-L-serine. L-Serine + Acetyl-CoA <=> O-Acetyl-L-serine + CoA (R00586, EC 2.3.1.30). Catalysed by serine O-acetyltransferase: SB89_12025.
(2) O-Acetyl-L-serine + Hydrogen sulfide => L-Cysteine. O-Acetyl-L-serine + Hydrogen sulfide <=> L-Cysteine + Acetate (R00897, EC 2.5.1.47). Catalysed by cysteine synthase: SB89_12020.

## Reaction sequence 9
(1) Acetyl-CoA <=> Acetyl phosphate. Acetyl-CoA + Orthophosphate <=> CoA + Acetyl phosphate (R00230, EC 2.3.1.8). Catalysed by phosphate acetyltransferase: SB89_12980.
(2) Acetyl phosphate <=> Acetate. ATP + Acetate <=> ADP + Acetyl phosphate (R00315, EC 2.7.2.1). Catalysed by acetate kinase: SB89_12975.

## Reaction sequence 10 (genes listed for only part of it)
(1) CO2 + D-Ribulose 1,5-bisphosphate => 3-Phospho-D-glycerate. Reaction R00024. No gene is listed for this step.
(2) 3-Phospho-D-glycerate <=> 3-Phospho-D-glyceroyl phosphate. Reaction R01512 (pgk), as in step 7 of reaction sequence 2.
(3) 3-Phospho-D-glyceroyl phosphate <=> D-Glyceraldehyde 3-phosphate. Reaction R01061 (SB89_04935, SB89_08145), as in step 6 of reaction sequence 2.
(4) D-Glyceraldehyde 3-phosphate <=> Glycerone phosphate. Reaction R01015 (SB89_08135), as in step 5 of reaction sequence 2.
(5) D-Glyceraldehyde 3-phosphate + Glycerone phosphate <=> D-Fructose 1,6-bisphosphate. Reaction R01068 (SB89_13035), as in step 4 of reaction sequence 2.
(6) D-Fructose 1,6-bisphosphate => D-Fructose 6-phosphate. D-Fructose 1,6-bisphosphate + H2O <=> D-Fructose 6-phosphate + Orthophosphate (R00762, EC 3.1.3.11). Catalysed by fructose-1,6-bisphosphatase II: glpX (SB89_05310).
(7) D-Fructose 6-phosphate + D-Glyceraldehyde 3-phosphate <=> D-Erythrose 4-phosphate + D-Xylulose 5-phosphate. Reaction R01067 (SB89_08085), as in step 8 of reaction sequence 1.
(8) D-Erythrose 4-phosphate + Glycerone phosphate => Sedoheptulose 1,7-bisphosphate. Sedoheptulose 1,7-bisphosphate <=> Glycerone phosphate + D-Erythrose 4-phosphate (R01829, EC 4.1.2.13). Catalysed by fructose-bisphosphate aldolase, class II: SB89_13035.
(9) From the product of step 7: D-Erythrose 4-phosphate + D-Fructose 6-phosphate <=> Sedoheptulose 7-phosphate + D-Glyceraldehyde 3-phosphate. Reaction R08575 (SB89_08090), as in step 7 of reaction sequence 1.
(10) From the product of step 8: Sedoheptulose 1,7-bisphosphate => Sedoheptulose 7-phosphate. Reaction R01845. No gene is listed for this step.
(11) Sedoheptulose 7-phosphate + D-Glyceraldehyde 3-phosphate <=> D-Ribose 5-phosphate + D-Xylulose 5-phosphate. Reaction R01641 (SB89_08085), as in step 6 of reaction sequence 1.
(12) D-Ribose 5-phosphate <=> D-Ribulose 5-phosphate. Reaction R01056 (SB89_11260), as in step 5 of reaction sequence 1.
(13) From the product of step 11: D-Xylulose 5-phosphate <=> D-Ribulose 5-phosphate. Reaction R01529 (SB89_08195), as in step 4 of reaction sequence 1.
(14) D-Ribulose 5-phosphate => D-Ribulose 1,5-bisphosphate. Reaction R01523. No gene is listed for this step.

## Reaction sequence 11 (genes listed for only part of it)
(1) Acetyl-CoA <=> Pyruvate. Reaction R01196 or R10866. No gene is listed for this step.
(2) Pyruvate => Phosphoenolpyruvate. ATP + Pyruvate + H2O <=> AMP + Phosphoenolpyruvate + Orthophosphate (R00199, EC 2.7.9.2). Catalysed by pyruvate, water dikinase: SB89_02990, SB89_02995.
(3) Phosphoenolpyruvate => Oxaloacetate. Orthophosphate + Oxaloacetate <=> H2O + Phosphoenolpyruvate + CO2 (R00345, EC 4.1.1.31). Catalysed by phosphoenolpyruvate carboxylase: SB89_08130.
* Alternative to steps 2-3: Pyruvate => Oxaloacetate. ATP + Pyruvate + HCO3- <=> ADP + Orthophosphate + Oxaloacetate (R00344, EC 6.4.1.1). Catalysed by pyruvate carboxylase: SB89_03640.
(4) Oxaloacetate <=> (S)-Malate. Reaction R00342 (SB89_11050), as in step 10 of reaction sequence 3.
(5) (S)-Malate <=> Fumarate. Reaction R01082 (aspA), as in step 9 of reaction sequence 3.
(6) Fumarate <=> Succinate. Reaction R02164 (sdhA, SB89_02110, SB89_02100), as in step 8 of reaction sequence 3.
(7) Succinate <=> Succinyl-CoA. Reaction R00405 (SB89_12045, SB89_12050), as in step 7 of reaction sequence 3.
(8) Succinyl-CoA <=> 2-Oxoglutarate. Reaction R01197. No gene is listed for this step.
(9) 2-Oxoglutarate <=> Isocitrate. Reaction R00267 (SB89_03515), as in step 3 of reaction sequence 3.
(10) Isocitrate => cis-Aconitate. Reaction R01900 (acnA), as in step 2 of reaction sequence 3.
(11) cis-Aconitate => Citrate. Reaction R01325 (acnA), as in step 2 of reaction sequence 3.
(12) Citrate => (3S)-Citryl-CoA. Reaction R01322. No gene is listed for this step.
(13) (3S)-Citryl-CoA => Oxaloacetate + Acetyl-CoA. Reaction R00354. No gene is listed for this step.

## Further reactions
* Acetyl-CoA => Malonyl-CoA. ATP + Acetyl-CoA + HCO3- <=> ADP + Orthophosphate + Malonyl-CoA (R00742, EC 6.4.1.2). Catalysed by acetyl-CoA/propionyl-CoA/long-chain acyl-CoA carboxylase, biotin carboxylase, biotin carboxyl carrier protein: SB89_03695.
* Acetoacetyl-CoA <=> Acetyl-CoA. 2 Acetyl-CoA <=> CoA + Acetoacetyl-CoA (R00238, EC 2.3.1.9). Catalysed by acetyl-CoA C-acetyltransferase: SB89_11110.
* (2S)-Ethylmalonyl-CoA <=> (2R)-Ethylmalonyl-CoA (R09979, EC 5.1.99.1). Catalysed by methylmalonyl-CoA/ethylmalonyl-CoA epimerase: SB89_06330.
* Hydrogen peroxide => Oxygen. 2 Hydrogen peroxide <=> Oxygen + 2 H2O (R00009, EC 1.11.1.6). Catalysed by catalase: SB89_01395.
* Glycine => L-Serine. 5,10-Methylenetetrahydrofolate + Glycine + H2O <=> Tetrahydrofolate + L-Serine (R00945, EC 2.1.2.1). Catalysed by glycine hydroxymethyltransferase: SB89_05215.
* Glycine => Ammonia. Glycine + Tetrahydrofolate + NAD+ <=> 5,10-Methylenetetrahydrofolate + Ammonia + CO2 + NADH + H+ (R01221, EC 1.4.1.27). Catalysed by dihydrolipoyl dehydrogenase: SB89_02075.
* (S)-Malate <=> Pyruvate. (S)-Malate + NAD+ <=> Pyruvate + CO2 + NADH + H+ (R00214, EC 1.1.1.38). Catalysed by malate dehydrogenase (oxaloacetate-decarboxylating): SB89_14420.
* 10-Formyltetrahydrofolate => 5,10-Methenyltetrahydrofolate. 5,10-Methenyltetrahydrofolate + H2O <=> 10-Formyltetrahydrofolate + H+ (R01655, EC 3.5.4.9). Catalysed by methylenetetrahydrofolate dehydrogenase (NADP+) / methenyltetrahydrofolate cyclohydrolase: SB89_03445.
* 5,10-Methenyltetrahydrofolate => 5,10-Methylenetetrahydrofolate. 5,10-Methylenetetrahydrofolate + NADP+ <=> 5,10-Methenyltetrahydrofolate + NADPH (R01220, EC 1.5.1.5). Catalysed by methylenetetrahydrofolate dehydrogenase (NADP+) / methenyltetrahydrofolate cyclohydrolase: SB89_03445.
* 5,10-Methylenetetrahydrofolate => 5-Methyltetrahydrofolate. 5-Methyltetrahydrofolate + NAD+ <=> 5,10-Methylenetetrahydrofolate + NADH + H+ (R07168, EC 1.5.1.54). Catalysed by methylenetetrahydrofolate reductase (NADH): SB89_09930.
* 3-Oxopropanoate => Acetyl-CoA. 3-Oxopropanoate + CoA + NAD+ <=> Acetyl-CoA + CO2 + NADH + H+ (R00705, EC 1.2.1.18, 1.2.1.27). Catalysed by malonate-semialdehyde dehydrogenase (acetylating) / methylmalonate-semialdehyde dehydrogenase: SB89_00825, SB89_02940.
* 3-Oxopropanoate => Acetyl-CoA. 3-Oxopropanoate + CoA + NADP+ <=> Acetyl-CoA + CO2 + NADPH + H+ (R00706, EC 1.2.1.18). Catalysed by malonate-semialdehyde dehydrogenase (acetylating) / methylmalonate-semialdehyde dehydrogenase: SB89_00825, SB89_02940.
* Dihydrolipoylprotein => Lipoylprotein. Dihydrolipoylprotein + NAD+ <=> Lipoylprotein + NADH + H+ (R03815, EC 1.8.1.4). Catalysed by dihydrolipoyl dehydrogenase: SB89_02075.
* D-Ribose 5-phosphate <=> 5-Phospho-alpha-D-ribose 1-diphosphate. ATP + D-Ribose 5-phosphate <=> AMP + 5-Phospho-alpha-D-ribose 1-diphosphate (R01049, EC 2.7.6.1). Catalysed by ribose-phosphate pyrophosphokinase: SB89_04960.
* Pyruvate => Acetyl-CoA. Pyruvate + CoA + NAD+ <=> Acetyl-CoA + CO2 + NADH + H+ (R00209, EC 1.2.1.104). Catalysed by pyruvate dehydrogenase E1 component: SB89_10320; dihydrolipoyl dehydrogenase: SB89_02075; pyruvate dehydrogenase E2 component (dihydrolipoyllysine-residue acetyltransferase): SB89_10105.
* 2-Oxoglutarate => Succinyl-CoA. 2-Oxoglutarate + CoA + NAD+ <=> Succinyl-CoA + CO2 + NADH + H+ (R08549, EC 1.2.1.105). Catalysed by dihydrolipoyl dehydrogenase: SB89_02075; multifunctional 2-oxoglutarate metabolism enzyme: kgd.
* alpha-D-Glucose 6-phosphate <=> beta-D-Fructose 6-phosphate (R02740, EC 5.3.1.9). Catalysed by glucose-6-phosphate isomerase: SB89_04510.
* L-Serine => Ammonia + Pyruvate. L-Serine <=> Pyruvate + Ammonia (R00220, EC 4.3.1.17, 4.3.1.19). Catalysed by L-serine dehydratase: SB89_08425; threonine dehydratase: SB89_09730.
* D-Gluconic acid => 6-Phospho-D-gluconate. ATP + D-Gluconic acid <=> ADP + 6-Phospho-D-gluconate (R01737, EC 2.7.1.12). Catalysed by gluconokinase: SB89_11610; gluconokinase: SB89_14425.

The pathway described above: Carbon metabolism - Corynebacterium glutamicum B253
KEGG pathway cgx01200
Class: Pathway map

Carbon metabolism is the most basic aspect of life. This map presents an overall view of central carbon metabolism, where the number of carbons is shown for each compound denoted by a circle, excluding a cofactor (CoA, CoM, THF, or THMPT) that is replaced by an asterisk. The map contains carbon utilization pathways of glycolysis (map00010), pentose phosphate pathway (map00030), and citrate cycle (map00020), and six known carbon fixation pathways (map00710 and map00720) as well as some pathways of methane metabolism (map00680). The six carbon fixation pathways are: (1) reductive pentose phosphate cycle (Calvin cycle) in plants and cyanobacteria that perform oxygenic photosynthesis, (2) reductive citrate cycle in photosynthetic green sulfur bacteria and some chemolithoautotrophs, (3) 3-hydroxypropionate bi-cycle in photosynthetic green nonsulfur bacteria, two variants of 4-hydroxybutyrate pathways in Crenarchaeota called (4) hydroxypropionate-hydroxybutyrate cycle and (5) dicarboxylate-hydroxybutyrate cycle, and (6) reductive acetyl-CoA pathway in methanogenic bacteria.

## Modules complete in this genome
* Serine biosynthesis, glycerate-3P => serine (M00020)
* Cysteine biosynthesis, serine => cysteine (M00021)
* Citrate cycle, first carbon oxidation, oxaloacetate => 2-oxoglutarate (M00010)
* Citrate cycle, second carbon oxidation, 2-oxoglutarate => oxaloacetate (M00011)
* Glyoxylate cycle (M00012)
* Glycolysis, core module involving three-carbon compounds (M00002)
* Pentose phosphate pathway (Pentose phosphate cycle) (M00004)
* PRPP biosynthesis, ribose-5P => PRPP (M00005)
* Pentose phosphate pathway, oxidative phase, glucose-6P => ribulose-5P (M00006)
* Glycolysis (Embden-Meyerhof pathway), glucose => pyruvate (M00001)
* Pentose phosphate pathway, non-oxidative phase, fructose-6P => ribose-5P (M00007)
* Citrate cycle (TCA cycle, Krebs cycle) (M00009)
* Propanoyl-CoA metabolism, propanoyl-CoA => succinyl-CoA (M00741)
* Phosphate acetyltransferase-acetate kinase pathway, acetyl-CoA => acetate (M00579)
* CAM (Crassulacean acid metabolism), dark (M00168)
* Pyruvate oxidation, pyruvate => acetyl-CoA (M00307)
* Methylcitrate cycle (M00982)
